A KEGG organism pathway
Organism: Hyphomicrobium sp. 1Nfss2.1 (Prokaryotes > Bacteria > Alphaproteobacteria > Hyphomicrobium)
Derived from the reference map by orthology, which does not show that the pathway is active here.
Only part of this genome's gene assignments is listed here.

## Reactions
* Benzoyl phosphate => Benzoate. Benzoyl phosphate + H2O <=> Benzoate + Orthophosphate (R01421, EC 3.6.1.7). Catalysed by acylphosphatase: acyP (HNF_0286).
* Phenol => 4-Hydroxybenzoate. 4-Hydroxybenzoate <=> Phenol + CO2 (R01238, EC 4.1.1.61). Catalysed by flavin prenyltransferase: ubiX (HNF_3857).
* Benzamide => Benzoate. Benzamide + H2O <=> Benzoate + Ammonia (R05590, EC 3.5.1.4). Catalysed by amidase: HNF_4163.

This pathway is Aminobenzoate degradation - Hyphomicrobium sp. 1Nfss2.1.
KEGG pathway hyph00627
Class: Metabolism > Xenobiotics biodegradation and metabolism
